ROS detoxification in Bacillus cereus BAG4X12 1
Subsystem of AGORA2 Bacillus cereus BAG4X12 1, a genome-scale metabolic model of Bacillus cereus BAG4X12 1, version 2.01. It holds 3 reactions and 21 genes.

- 2 H+ + 2 superoxide => Hydrogen peroxide + O2 in the cytosol. Superoxide Dismutase (EC 1.15.1.1), encoded by (IE9_RS25825 or IE9_RS20050) or IE9_RS06565 or IE9_RS23200. KEGG R00275; MetaNetX MNXR104498.
- Hydrogen peroxide + Reduced thioredoxin => 2 H2O + Oxidized thioredoxin in the cytosol. hydrogen peroxide reductase (thioredoxin) (EC 1.11.1.7), encoded by WP_001053285.1 or IE9_RS21220 or WP_000448628.1 or WP_000738450.1 or IE9_RS10165 or IE9_RS09640 or IE9_RS01305 or WP_000634882.1 or IE9_RS06140 or IE9_RS03070 or IE9_RS23630 or WP_000841306.1. MetaNetX MNXR84323.
- 2 Hydrogen peroxide => 2 H2O + O2 in the cytosol. Hydrogen-Peroxide:Hydrogen-Peroxide Oxidoreductase Ec:1.11.1.6, encoded by (IE9_RS13905 or IE9_RS04980 or WP_001005111.1 or WP_001069180.1 or IE9_RS03490) or (IE9_RS03490 or WP_001069180.1 or IE9_RS04980 or WP_001005111.1 or IE9_RS13905). MetaNetX MNXR1045.